One subsystem of 355276.3 (emmamglass/PATHGENN), a genome-scale metabolic model of Leptospira borgpetersenii serovar Hardjo-bovis str. L550: 26 reactions and 42 genes.
The model file names no subsystems; reactions are grouped by the subsystem or pathway that their identifiers have in BiGG, VMH, KEGG or MetaCyc, so a group may be only a fragment of its pathway.
The model names genes by KEGG entries, such as aft:BBF96_06095. These are probably homologs, not this organism's own genes.

1. 2-Phospho-D-glycerate 2,3-phosphomutase, EC 5.4.2.1, 5.4.2.11, 5.4.2.12
   3-Phosphoglycerate ⇌ 2-Phospho-D-glycerate  (cytosol)
   Genes: aft:BBF96_06095 or lie:LIF_B121 or paea:R70723_17825 or lbj:LBJ_2872

2. 14-3-2-protein, EC 4.2.1.11
   2-Phospho-D-glycerate ⇌ H2O + Phosphoenolpyruvate  (cytosol)
   Genes: lbj:LBJ_1561

3. ATP:pyruvate 2-O-phosphotransferase, EC 2.7.1.40
   ADP + Phosphoenolpyruvate + H+ ⇌ ATP + Pyruvate  (cytosol)
   Genes: lbj:LBJ_2288 or lbj:LBJ_4253

4. pyruvate dehydrogenase E1 component alpha subunit, EC 1.2.4.1, 2.2.1.6, 4.1.1.1
   Pyruvate + TPP + H+ → CO2 + 2-Hydroxyethyl-ThPP  (cytosol)
   Genes: lbj:LBJ_1076 or rub:GBA63_11955 or lbl:LBL_1318 or lbj:LBJ_1967 or lbj:LBJ_1077

5. 2-(alpha-Hydroxyethyl)thiamine diphosphate:lipoamide, EC 1.2.4.1
   Lipoamide + 2-Hydroxyethyl-ThPP ⇌ TPP + S-Acetyldihydrolipoamide  (cytosol)
   Genes: lbl:LBL_1318 or lbj:LBJ_1967

6. DIHYDLIPACETRANS-RXN, EC 2.3.1.12
   Dihydrolipoamide + Acetyl-CoA ⇌ S-Acetyldihydrolipoamide + CoA  (cytosol)
   Genes: sen:SACE_4756 or lbl:LBL_1316

7. ATP:oxaloacetate carboxy-lyase (transphosphorylating), EC 4.1.1.49
   ATP + Oxaloacetate ⇌ ADP + CO2 + Phosphoenolpyruvate  (cytosol)
   Genes: lbj:LBJ_2789

8. Gtp:Oxaloacetate Carboxy-Lyase (Adding Gtp;Phosphoenolpyruvate-Forming), EC 4.1.1.32
   Oxaloacetate + GTP ⇌ CO2 + GDP + Phosphoenolpyruvate  (cytosol)
   Genes: tbz:BK011_03200

9. ALCOHOL-DEHYDROG-RXN, EC 1.1.1.1, 1.1.1.71
   Ethanol + NAD ⇌ NADH + H+ + Acetaldehyde  (cytosol)
   Genes: lil:LA_0325 or bxe:Bxe_C1266 or amo:Anamo_1314 or npu:Npun_F2137 or tpe:Tpen_1516 or caby:Cabys_569 or lbj:LBJ_2359

10. Aldehyde Dehydrogenase, Putative (Aldh), EC 1.2.1.3, 1.2.1.5
   H2O + NAD + Acetaldehyde ⇌ NADH + Acetate + 2 H+  (cytosol)
   Genes: lbj:LBJ_0465 or sld:T261_0279

11. Acetyl-Coa Synthetase, EC 6.2.1.1
   ATP + CoA + Acetate → PPi + AMP + Acetyl-CoA + H+  (cytosol)
   Genes: lbl:LBL_0125

12. ATP:alpha-D-glucose 6-phosphotransferase, EC 2.7.1.1, 2.7.1.2
   ATP + ALPHA-D-GLUCOSE ⇌ 6-O-phosphonato-alpha-D-glucopyranose + ADP + H+  (cytosol)
   Genes: lbj:LBJ_2173

13. RXN-6182, EC 5.3.1.9
   6-O-phosphonato-alpha-D-glucopyranose ⇌ 6-O-phosphonato-beta-D-fructofuranose  (cytosol)
   Genes: lbj:LBJ_0600 or bcw:Q7M_741

14. 6-phosphofructokinase, EC 2.7.1.11
   ATP + 6-O-phosphonato-beta-D-fructofuranose ⇌ 1,6-di-O-phosphonato-beta-D-fructofuranose + ADP + H+  (cytosol)
   Genes: lbl:LBL_4110

15. 1,6-Diphosphofructose aldolase, EC 4.1.2.13
   1,6-di-O-phosphonato-beta-D-fructofuranose ⇌ Glycerone-phosphate + Glyceraldehyde3-phosphate  (cytosol)
   Genes: lbj:LBJ_1098

16. Triosephosphate Isomerase, EC 5.3.1.1
   Glyceraldehyde3-phosphate ⇌ Glycerone-phosphate  (cytosol)
   Genes: lbj:LBJ_1218

17. 3-phosphoglyceraldehyde dehydrogenase, EC 1.2.1.12, 1.2.1.59
   Glyceraldehyde3-phosphate + NAD + Phosphate ⇌ 1,3-Bisphospho-D-glycerate + NADH + H+  (cytosol)
   Genes: lbj:LBJ_1220

18. 3-PGK, EC 2.7.2.3
   ATP + 3-Phosphoglycerate ⇌ ADP + 1,3-Bisphospho-D-glycerate  (cytosol)
   Genes: dsd:GD606_04755 or lbl:LBL_1270

19. D-fructose 1,6-diphosphatase, EC 3.1.3.11
   H2O + 1,6-di-O-phosphonato-beta-D-fructofuranose ⇌ Phosphate + 6-O-phosphonato-beta-D-fructofuranose  (cytosol)
   Genes: lbj:LBJ_1370

20. Phosphoglucomutase, EC 5.4.2.2, 5.4.2.5
   Glucose-1-phosphate ⇌ D-glucose-6-phosphate  (cytosol)
   Genes: lbl:LBL_1423 or stur:STURON_00823

21. Glucose-6-Phosphate Isomerase, EC 5.1.3.15, 5.3.1.9
   D-glucose-6-phosphate ⇌ beta-D-Glucose 6-phosphate  (cytosol)
   Genes: lbj:LBJ_0600 or bcw:Q7M_741

22. Glucokinase, EC 2.7.1.1, 2.7.1.2
   beta-D-Glucose + ATP ⇌ beta-D-Glucose 6-phosphate + ADP + H+  (cytosol)
   Genes: lbj:LBJ_2173

23. Glucose-6-Phosphate Isomerase, EC 5.3.1.9
   beta-D-Glucose 6-phosphate ⇌ D-fructose-6-phosphate  (cytosol)
   Genes: lbj:LBJ_0600 or bcw:Q7M_741

24. Aldose 1-epimerase, EC 5.1.3.3
   D-Glucose ⇌ beta-D-Glucose  (cytosol)
   Genes: lst:LSS_09429

25. Itp:Oxaloacetate Carboxy-Lyase (Adding Itp; Phosphoenolpyruvate-Forming), EC 4.1.1.32
   Oxaloacetate + ITP → CO2 + Phosphoenolpyruvate + IDP  (cytosol)
   Genes: tbz:BK011_03200

26. Enzyme N6-(Dihydrolipoyl)Lysine:Nad+ Oxidoreductase; Dihydrolipoyl Dehydrogenase, EC 1.8.1.4
   NAD + Dihydrolipoamide-E ⇌ NADH + H+ + Enzyme N6-(lipoyl)lysine  (cytosol)
   Genes: lbl:LBL_2121 or lbj:LBJ_2037 or lbl:LBL_1389

Genes: sen:SACE_4756, lbl:LBL_1316, aft:BBF96_06095, lie:LIF_B121, paea:R70723_17825, lbj:LBJ_2872, lbj:LBJ_2288, lbj:LBJ_4253, lbj:LBJ_1076, rub:GBA63_11955, lbl:LBL_1318, lbj:LBJ_1967, lbj:LBJ_1077, lbl:LBL_0125, lbj:LBJ_1220, lbj:LBJ_1561, lbj:LBJ_0465, sld:T261_0279, lil:LA_0325, bxe:Bxe_C1266, amo:Anamo_1314, npu:Npun_F2137, tpe:Tpen_1516, caby:Cabys_569, lbj:LBJ_2359, lbj:LBJ_2173, lbl:LBL_1423, stur:STURON_00823, lbl:LBL_4110, lbj:LBJ_2789, lbj:LBJ_1098, lst:LSS_09429, lbj:LBJ_1370, lbj:LBJ_0600, bcw:Q7M_741, tbz:BK011_03200, lbl:LBL_2121, lbj:LBJ_2037, lbl:LBL_1389, dsd:GD606_04755, lbl:LBL_1270, lbj:LBJ_1218

Subsystem: Glycolysis / Gluconeogenesis